Fatty Acid Metabolism in an organism or community that the file does not name
Subsystem of SRR9220570.asm1 (Gibbons-Lab/2021_microbiome_course_data), a genome-scale metabolic model of an organism or community that the file does not name. It holds 59 reactions and 11 genes.
The model file names no subsystems; reactions are grouped by the subsystem or pathway that their identifiers have in BiGG, VMH, KEGG or MetaCyc, so a group may be only a fragment of its pathway.

reaction | equation | compartment | EC | gene rule | PMID
3HPTNCOAR: 3R 3 Hydroxypentanoyl CoA reductase | 3-Hydroxypentoyl-CoA + NADP+ => 3 Oxopentanoyl CoA + H+ + NADPH | cytosol | - | k141_29_239 | -
KAT33: 3 Oxopentanoyl CoA thiolase | 3 Oxopentanoyl CoA + CoA => Acetyl-CoA + Propanoyl-CoA | cytosol | - | - | -
FAS80_L: Fatty acid synthase  n C80   lumped reaction | Acetyl-CoA + 8 H+ + 3 Malonyl CoA + 6 NADPH => 3 CO2 + 4 CoA + 2 H2O + 6 NADP+ + Octanoate (n-C8:0) | cytosol | 2.3.1.85 | k141_19_193 | -
FAS100: Fatty acid synthase  n C100 | 3 H+ + Malonyl CoA + 2 NADPH + Octanoate (n-C8:0) => CO2 + CoA + Decanoate (n-C10:0) + H2O + 2 NADP+ | cytosol | 2.3.1.85 | k141_19_193 | -
FAS120: Fatty acid synthase  n C120 | Decanoate (n-C10:0) + 3 H+ + Malonyl CoA + 2 NADPH => CO2 + CoA + Dodecanoate (n-C12:0) + H2O + 2 NADP+ | cytosol | 2.3.1.85 | k141_19_193 | -
FAS140: Fatty acid synthase  n C140 | Dodecanoate (n-C12:0) + 3 H+ + Malonyl CoA + 2 NADPH => CO2 + CoA + H2O + 2 NADP+ + Tetradecanoate (n-C14:0) | cytosol | 2.3.1.85 | k141_19_193 | -
FAO1: Fatty acid oxidation (tetradecanoate) | ATP + 7 CoA + 6 FAD + 6 H2O + 6 NAD+ + Tetradecanoate (n-C14:0) => 7 Acetyl-CoA + AMP + 6 FADH2 + 6 H+ + 6 NADH + Diphosphate | cytosol | - | k141_29_239 | -
FAS160: Fatty acid synthase  n C160 | 3 H+ + Malonyl CoA + 2 NADPH + Tetradecanoate (n-C14:0) => CO2 + CoA + H2O + Hexadecanoate (n-C16:0) + 2 NADP+ | cytosol | 2.3.1.85 | k141_19_193 | -
FAO2: Fatty acid oxidation (n-C16:0) | ATP + 8 CoA + 7 FAD + 7 H2O + Hexadecanoate (n-C16:0) + 7 NAD+ => 8 Acetyl-CoA + AMP + 7 FADH2 + 7 H+ + 7 NADH + Diphosphate | cytosol | - | k141_29_239 | -
FAS180: Fatty acid synthase  n C180 | 3 H+ + Hexadecanoate (n-C16:0) + Malonyl CoA + 2 NADPH => CO2 + CoA + H2O + 2 NADP+ + Octadecanoate (n-C18:0) | cytosol | 2.3.1.85 | k141_19_193 | -
FAO3: Fatty acid oxidation (octadecanoate) | ATP + 9 CoA + 8 FAD + 8 H2O + 8 NAD+ + Octadecanoate (n-C18:0) => 9 Acetyl-CoA + AMP + 8 FADH2 + 8 H+ + 8 NADH + Diphosphate | cytosol | - | k141_29_239 | -
FAS181: Fatty acid synthase  n C181 | 4 H+ + Hexadecanoate (n-C16:0) + Malonyl CoA + 3 NADPH + O2 => CO2 + CoA + 3 H2O + 3 NADP+ + Octadecenoate (n-C18:1) | cytosol | - | k141_19_193 | -
FAO10 | ATP + 9 CoA + 7 FAD + 8 H2O + 8 NAD+ + Octadecenoate (n-C18:1) => 9 Acetyl-CoA + AMP + 7 FADH2 + 8 H+ + 8 NADH + Diphosphate | cytosol | - | k141_29_239 | -
FAS161: Fatty acid synthase  n C161 | 4 H+ + Malonyl CoA + 3 NADPH + O2 + Tetradecanoate (n-C14:0) => CO2 + CoA + 3 H2O + Hexadecenoate (n-C16:1) + 3 NADP+ | cytosol | - | k141_19_193 | -
FAO11 | ATP + 8 CoA + 6 FAD + 7 H2O + Hexadecenoate (n-C16:1) + 7 NAD+ => 8 Acetyl-CoA + AMP + 6 FADH2 + 7 H+ + 7 NADH + Diphosphate | cytosol | - | k141_29_239 | -
HMR_0188: Long-Chain-Fatty-Acid Coenzyme A Ligase | ATP + CoA + Dodecanoate (n-C12:0) => AMP + Dodecanoyl-CoA (n-C12:0CoA) + Diphosphate | cytosol | - | k141_21_1 or k141_23_68 or k141_29_290 or k141_29_473 | -
DESAT18: Stearoyl CoA desaturase  n C180CoA   n C181CoA | H+ + NADPH + O2 + Stearoyl-CoA (n-C18:0CoA) => 2 H2O + NADP+ + Octadecenoyl-CoA (n-C18:1CoA) | cytosol | 1.14.19.1 | - | -
ECOAH14: 3 hydroxyacyl CoA dehydratase  3 hydroxyheptanoyl CoA | H2O + Hep 2 enoyl CoA <=> 3 Hydroxyheptanoyl CoA | cytosol | - | k141_29_239 | -
HACD10i: 3 hydroxyacyl CoA dehydrogenase   3 oxoheptaryl CoA | 3 Hydroxyheptanoyl CoA + NAD+ => 3 oxoheptanoyl CoA + H+ + NADH | cytosol | - | k141_29_239 | -
ECOAH15: 3 hydroxyacyl CoA dehydratase  3 hydroxynonanoyl CoA | H2O + Nona 2 enoyl CoA <=> 3 Hydroxynonanoyl CoA | cytosol | - | k141_29_239 | -
HACD11i: 3 hydroxyacyl CoA dehydrogenase  3 oxononaryl CoA | 3 Hydroxynonanoyl CoA + NAD+ => 3 Oxononanoyl CoA + H+ + NADH | cytosol | - | k141_29_239 | -
ECOAH16: 3 hydroxyacyl CoA dehydratase  3 hydroxyphenyldecanoyl CoA | H2O + Phenyl deca 2 enoyl CoA <=> 3 Hydroxyphenyldecanoyl CoA | cytosol | - | k141_29_239 | -
HACD12i: 3 hydroxyacyl CoA dehydrogenase  3 oxophenydecanoyl CoA | 3 Hydroxyphenyldecanoyl CoA + NAD+ => 3 Oxophenyldecanoyl CoA + H+ + NADH | cytosol | - | k141_29_239 | -
ECOAH17: 3 hydroxyacyl CoA dehydratase  3 hydroxyphenylnonanoyl CoA | H2O + Phenyl nona 2 enoyl CoA <=> 3 Hydroxyphenylnonanoyl CoA | cytosol | - | k141_29_239 | -
HACD13i: 3 hydroxyacyl CoA dehydrogenase  3 oxophenynonanoyl CoA | 3 Hydroxyphenylnonanoyl CoA + NAD+ => 3 Oxophenylnonanoyl CoA + H+ + NADH | cytosol | - | k141_29_239 | -
ECOAH18: 3 hydroxyacyl CoA dehydratase  3 hydroxyphenyloctanoyl CoA | H2O + Phenyl octa 2 enoyl CoA <=> 3 Hydroxyphenyloctanoyl CoA | cytosol | - | k141_29_239 | -
HACD14i: 3 hydroxyacyl CoA dehydrogenase  3 oxophenyoctanoyl CoA | 3 Hydroxyphenyloctanoyl CoA + NAD+ => 3 Oxophenyloctanoyl CoA + H+ + NADH | cytosol | - | k141_29_239 | -
ECOAH19: 3 hydroxyacyl CoA dehydratase  3 hydroxyphenylheptanoyl CoA | H2O + Phenyl hepta 2 enoyl CoA <=> 3 Hydroxyphenylheptanoyl CoA | cytosol | - | k141_29_239 | -
HACD15i: 3 hydroxyacyl CoA dehydrogenase  3 oxophenyheptanoyl CoA | 3 Hydroxyphenylheptanoyl CoA + NAD+ => 3 Oxophenylheptanoyl CoA + H+ + NADH | cytosol | - | k141_29_239 | -
ECOAH20: 3 hydroxyacyl CoA dehydratase  3 hydroxyphenylhexanoyl CoA | H2O + Phenyl hexa 2 enoyl CoA <=> 3 Hydroxyphenylhexanoyl CoA | cytosol | - | k141_29_239 | -
HACD16i: 3 hydroxyacyl CoA dehydrogenase  3 oxophenyhexanoyl CoA | 3 Hydroxyphenylhexanoyl CoA + NAD+ => 3 Oxophenylhexanoyl CoA + H+ + NADH | cytosol | - | k141_29_239 | -
ECOAH21: 3 hydroxyacyl CoA dehydratase  3 hydroxyphenylpentanoyl CoA | H2O + Phenyl pent 2 enoyl CoA <=> 3 Hydroxyphenylpentanoyl CoA | cytosol | - | k141_29_239 | -
HACD17i: 3 hydroxyacyl CoA dehydrogenase  3 oxophenypentanoyl CoA | 3 Hydroxyphenylpentanoyl CoA + NAD+ => 3 Oxophenylpentanoyl CoA + H+ + NADH | cytosol | - | k141_29_239 | -
ECOAH22: 3 hydroxyacyl CoA dehydratase  3 hydroxyphenylbutyryl CoA | H2O + 4 Phenyl but 2 enoyl CoA <=> 3 Hydroxyphenylbutanoyl CoA | cytosol | - | k141_29_239 | -
HACD18i: 3 hydroxyacyl CoA dehydrogenase  3 oxophenybutyryl CoA | 3 Hydroxyphenylbutanoyl CoA + NAD+ => 3 Oxophenylbutanoyl CoA + H+ + NADH | cytosol | - | k141_29_239 | -
ECOAH23: 3 hydroxyacyl CoA dehydratase  3 hydroxy 6 acetylthiohexanoyl CoA | 6 acetylthiohex 2 enoyl CoA + H2O <=> 3 Hydroxy 6 acetylthiohexanoyl CoA | cytosol | - | k141_29_239 | -
HACD19i: 3 hydroxyacyl CoA dehydrogenase  3 oxo 6acetylthiohexanoyl CoA | 3 Hydroxy 6 acetylthiohexanoyl CoA + NAD+ => 3 Oxo 6 acetylthiohexanoyl CoA + H+ + NADH | cytosol | - | k141_29_239 | -
ECOAH27: 3 hydroxyacyl CoA dehydratase  3 hydroxy  7Z  tetradecenyl CoA | S 3 hydroxy 7Z tetradecenyl CoA <=> H2O + Trans cis tetradeca 2 7 dienoyl CoA | cytosol | - | k141_29_239 | -
ECOAH28: 3 hydroxyacyl CoA dehydratase  3 hydroxy  5Z  dodedecenyl CoA | S 3 hydroxy 5Z dodedecenyl CoA <=> Trans cis dodedeca 2 5 dienoyl CoA + H2O | cytosol | - | k141_29_239 | -
ECOAH31: 3 hydroxyacyl CoA dehydratase  3 hydroxy  5Z  tetradecenyl CoA | 3-hydroxy-(5Z)-dodecenoyl-CoA <=> H2O + Trans cis tetradeca 2 5 dienoyl CoA | cytosol | - | k141_29_239 | -
ECOAH36: 3 hydroxyacyl CoA dehydratase  3 hydroxy  5Z 8Z  tetradec dienyl CoA | S 3 hydroxy 5Z 8Z tetradecedienyl CoA <=> H2O + Trans cis cis tetradec 2 5 8 trienoyl CoA | cytosol | - | k141_29_239 | -
ECOAH37: 3 hydroxyacyl CoA dehydratase  3 hydroxy  6Z  dodedecenyl CoA | S 3 hydroxy 6Z dodedecenyl CoA <=> Trans cis dodedec 2 6 dienoyl CoA + H2O | cytosol | - | k141_29_239 | -
ECOAH38: 3 hydroxyacyl CoA dehydratase  3 hydroxy  4Z  decenyl CoA | 3 Hydroxy 4Z decenoyl CoA <=> 2 trans 4 cis decadienoyl CoA + H2O | cytosol | - | k141_29_239 | -
24DECOAR: 2 4 dienoyl CoA reductase | 2 trans 4 cis decadienoyl CoA + H+ + NADPH => Trans-Dec-2-enoyl-CoA + NADP+ | cytosol | - | k141_5_53 | -
FACOAE1829Z12Z: Linoleoyl-CoA hydrolase (18:2(9Z,12Z)) | H2O + Linoleic coenzyme A => CoA + H+ + Linoleic acid (all cis C18:2) n-6 | cytosol | 3.1.2.2 | k141_19_361 | -
FACOAL141: Fatty acid  CoA ligase  tetradecenoate | ATP + CoA + Tetradecenoate (n-C14:1) => AMP + Diphosphate + Tetradecenoyl-CoA (n-C14:1CoA) | cytosol | 6.2.1.3 | k141_21_1 or k141_23_68 or k141_29_290 or k141_29_352 or k141_29_473 | -
FACOAL60i: Fatty acid  CoA ligase  hexanoate | ATP + CoA + Hexanoate (n-C6:0) => AMP + Hexanoyl-CoA (n-C6:0CoA) + Diphosphate | cytosol | - | - | -
HACD22i: 3 hydroxyacyl CoA dehydrogenase  3 oxo  7Z  tetradecenyl CoA | S 3 hydroxy 7Z tetradecenyl CoA + NAD+ => 3 oxo 7Z tetradecenyl CoA + H+ + NADH | cytosol | - | k141_29_239 | -
HACD23i: 3 hydroxyacyl CoA dehydrogenase  3 oxo  5Z  dodedecenyl CoA | S 3 hydroxy 5Z dodedecenyl CoA + NAD+ => 3 oxo 5Z dodedecenyl CoA + H+ + NADH | cytosol | - | k141_29_239 | -
HACD26i: 3 hydroxyacyl CoA dehydrogenase  3 oxo  5Z  tetradecenyl CoA | 3-hydroxy-(5Z)-dodecenoyl-CoA + NAD+ => 3 oxo 5Z tetradecenyl CoA + H+ + NADH | cytosol | - | k141_29_239 | -
HACD31i: 3 hydroxyacyl CoA dehydrogenase  3 oxo  5Z 8Z  tetradec dienyl CoA | S 3 hydroxy 5Z 8Z tetradecedienyl CoA + NAD+ => 3 oxo 5Z 8Z tetradec dienyl CoA + H+ + NADH | cytosol | - | k141_29_239 | -
HACD32i: 3 hydroxyacyl CoA dehydrogenase  3 oxo  6Z  dodedecenyl CoA | S 3 hydroxy 6Z dodedecenyl CoA + NAD+ => 3 oxo 6Z dodedecenyl CoA + H+ + NADH | cytosol | - | k141_29_239 | -
HACD33i: 3 hydroxyacyl CoA dehydrogenase  3 oxo  4Z  decenyl CoA | 3 Hydroxy 4Z decenoyl CoA + NAD+ => 3 oxo 4Z decenoyl CoA + H+ + NADH | cytosol | - | k141_29_239 | -
HMR_0260: Palmitoyl Coenzyme A Hydrolase | H2O + Vaccenyl coenzyme A => CoA + H+ + Vaccenic acid | cytosol | - | k141_19_361 | -
MCD: Malonyl-CoA Decarboxylase cytoplasmic | H+ + Malonyl CoA => Acetyl-CoA + CO2 | cytosol | 4.1.1.9 | k141_19_191 and k141_19_192 | -
FACOAE50: Fatty acid CoA thioesterase  pentanoate | H2O + Pentanoyl-CoA => CoA + H+ + Pentanoate | cytosol | - | k141_19_361 | -
FACOAL50i: Fatty acid  CoA ligase  pentanoate | ATP + CoA + Pentanoate => AMP + Diphosphate + Pentanoyl-CoA | cytosol | - | - | -
FACOAE70: Fatty acid CoA thioesterase  heptanoate | H2O + Heptanoyl-COA => CoA + H+ + Heptanoate | cytosol | - | k141_19_361 | -
FACOAL_70_c: Acyl-CoA synthetase (7:0) | ATP + CoA + Heptanoate => AMP + Heptanoyl-COA + Diphosphate | cytosol | - | k141_23_68 or k141_29_352 | -

Genes: k141_5_53, k141_29_239, k141_19_361, k141_21_1, k141_23_68, k141_29_290, k141_29_352, k141_29_473, k141_19_193, k141_19_191, k141_19_192